Bacterial chemotaxis - Arthrobacter sp. YC-RL1
KEGG pathway ary02030
Organism: Arthrobacter sp. YC-RL1 (Prokaryotes > Bacteria > Actinomycetota > Arthrobacter)
Projected from a reference pathway through KEGG orthologs, so not all of it need apply to this organism.
Class: Cellular Processes > Cell motility

Chemotaxis is the process by which cells sense chemical gradients in their environment and then move towards more favorable conditions. In chemotaxis, events at the receptors control autophosphorylation of the CheA histidine kinase, and the phosphohistidine is the substrate for the response regulator CheY, which catalyzes the transfer of the phosphoryl group to a conserved aspartate. The resulting CheY-P can interact with the switch mechanism in the motor. This interaction causes a change in behavior, such as in direction or speed of rotation of flagella.

Interactions and regulation (reference wiring, genes placed by orthology)
  Key: -> activation, -| inhibition, => induced expression, =| repressed expression, --- binding, -+- dissociation, ..> indirect effect, -/- lost interaction, ... state change.
  the complex of ATC04_11260 [fliN] + ATC04_11265 [fliM] + ATC04_11320 [fliG] ..> the complex of ATC04_11275 [motA] + ATC04_11270 [motB]
  D-Ribose -> ATC04_03955 [rbsB]

Genes
  ATC04_03955: LacI family transcriptional regulator [K10439]
  ATC04_11320: flagellar motor switch protein FliG [K02410]
  ATC04_11265: hypothetical protein [K02416]
  ATC04_11260: hypothetical protein [K02417]
  ATC04_11275: flagellar motor protein MotA [K02556]
  ATC04_11270: hypothetical protein [K02557]

Compounds on the reference map, across all species
L-Aspartate; Dipeptide; D-Ribose; D-Galactose; Maltose; Serine

Related pathways
  Flagellar assembly
